AGORA2 Streptococcus agalactiae GB00241: genome-scale metabolic model of Streptococcus agalactiae GB00241 (version 2.01)
AGORA2 reconstructs the metabolism of human-associated microbes: drafts from KBase/ModelSEED refined with the DEMETER pipeline (Heinken et al. 2023, PMID 36658342).

The model has 2213 reactions, 1989 metabolites and 902 genes. Metabolites by compartment: cytosol 1522, extracellular space 467.

Subsystems (reactions, genes):
- Exchange/demand reaction: 481, 128
- Transport, extracellular: 474, 127
- Drug metabolism: 174, 3
- Glycerophospholipid metabolism: 132, 42
- Fatty acid synthesis: 120, 9
- Nucleotide interconversion: 70, 50
- Cell wall biosynthesis: 60, 33
- Glycolysis/gluconeogenesis: 34, 46
- Folate metabolism: 29, 28
- Xenobiotics metabolism: 27, 22
- Methionine and cysteine metabolism: 24, 30
- Pyruvate metabolism: 23, 38
- Pyrimidine synthesis: 22, 20
- Ubiquinone and other terpenoid-quinone biosynthesis: 20, 2
- Pentose phosphate pathway: 19, 37
- Pentose and glucuronate interconversions: 19, 24
- Aminosugar metabolism: 19, 31
- Starch and sucrose metabolism: 19, 12
- Arginine and proline metabolism: 18, 28
- Peptide metabolism: 18, 3
- Glycine, serine, alanine, and threonine metabolism: 17, 18
- Fructose and mannose metabolism: 16, 24
- Flavonoid, isoflavonoid, and polyphenol metabolism: 16, 12
- Purine catabolism: 14, 17
- NAD metabolism: 14, 17
- Vitamin B2 metabolism: 13, 15
- Histidine metabolism: 13, 6
- Reactions with no subsystem: 13, 18
- Pyrimidine catabolism: 12, 13
- Valine, leucine, and isoleucine metabolism: 12, 6
- Phenylalanine metabolism: 12, 15
- Fatty acid oxidation: 11, 11
- Purine synthesis: 11, 11
- CoA synthesis: 10, 11
- Propanoate metabolism: 10, 18
- Vitamin B12 metabolism: 10, 0
- Thiamine metabolism: 10, 17
- Galactose metabolism: 9, 10
- Miscellaneous: 9, 12
- Alanine and aspartate metabolism: 8, 8
- Terpenoid backbone biosynthesis: 8, 6
- Vitamin B6 metabolism: 7, 7
- Beta-alanine metabolism: 7, 11
- Heme synthesis: 7, 1
- Squalene and cholesterol synthesis: 7, 14
- Tryptophan metabolism: 6, 6
- Lysine metabolism: 6, 6
- Glutamate metabolism: 6, 6
- Inositol phosphate metabolism: 6, 5
- Butanoate metabolism: 5, 10
- Sulfur metabolism: 5, 10
- Glutathione metabolism: 5, 7
- Urea cycle: 5, 6
- Nucleotide salvage pathway: 4, 8
- Nucleotide sugar metabolism: 4, 9
- Bile acid metabolism: 4, 6
- Tetrahydrobiopterin metabolism: 4, 4
- Cholesterol metabolism: 4, 3
- O-glycan degradation: 4, 1
- Glyoxylate and dicarboxylate metabolism: 4, 4
- Vitamin A metabolism: 4, 6
- Tyrosine metabolism: 3, 10
- Ascorbate and aldarate metabolism: 3, 5
- Geraniol degradation: 3, 5
- Fatty acid biosynthesis: 3, 1
- Zeatin biosynthesis: 2, 2
- Toluene degradation: 2, 2
- Aminobenzoate degradation: 2, 2
- Plant polysaccharide degradation: 2, 2
- N-glycan degradation: 2, 1
- Biotin metabolism: 2, 5
- Atrazine degradation: 2, 4
- C5-branched dibasic acid metabolism: 2, 4
- tRNA Charging: 2, 1
- Bile acid synthesis: 2, 4
- Lipopolysaccharide biosynthesis: 2, 3
- Histone phosphorylation: 2, 4
- Limonene and pinene degradation: 2, 2
- Unassigned: 2, 6
- Selenoamino acid metabolism: 2, 4
- ROS detoxification: 2, 2
- Taurine and hypotaurine metabolism: 2, 5
- Others: 2, 5
- Benzoate degradation: 1, 1
- Carbon fixation pathways in prokaryotes: 1, 1
- Steroid metabolism: 1, 1
- Sphingolipid metabolism: 1, 2
- Biosynthesis of siderophore group nonribosomal peptides: 1, 3
- Primary amine metabolism: 1, 3
- Citric acid cycle: 1, 2
- Cyanoamino acid metabolism: 1, 2
- Oxidative phosphorylation: 1, 2
- Lipoate metabolism: 1, 2
- CoA catabolism: 1, 1